Synthesis and degradation of ketone bodies in Listeria monocytogenes serotype 1/2a (strain 10403S)
Subsystem of Path2Models BMID000000142411, a genome-scale metabolic model of Listeria monocytogenes serotype 1/2a (strain 10403S). It holds 2 reactions and 2 genes.
The model assigns no subsystems; reactions are grouped by the KEGG pathway of their KEGG reaction, so a group may be only a fragment of its pathway. Arrows are two-way because the pipeline did not curate directions.

reaction | equation | compartment | EC | gene rule | PMID
MNXR2982_i: acetyl-CoA:acetoacetyl-CoA C-acetyltransferase (thioester-hydrolysing, carboxymethyl-forming) | H(+) + CoA + (3S)-3-hydroxy-3-methylglutaryl-CoA(5-) <=> acetoacetyl-CoA(4-) + H2O + acetyl-CoA(4-) | intracellular | 2.3.3.10, 4.1.3.5 | LMRG_00867 | -
MNXR341_i: Acetyl-CoA:acetyl-CoA C-acetyltransferase | CoA + acetoacetyl-CoA(4-) <=> 2 acetyl-CoA(4-) | intracellular | 2.3.1.16, 2.3.1.9 | LMRG_00866 | -

Genes: LMRG_00866, LMRG_00867